Exchange and demand reactions in Enterococcus faecium DO
Subsystem of 333849.47 (emmamglass/PATHGENN), a genome-scale metabolic model of Enterococcus faecium DO. It holds 43 reactions.

Boundary reactions, extracellular, both ways: Uracil; L-Leucine; K+; PAN; L-Tyrosine; L-Methionine; L-Isoleucine; L-Valine; Folate; Phosphate; Thyminose; Ca2+; Pyridoxol; Mg; L-Cysteine; L-Lysine; Co2+; Nicotinamide; Cl-; L-Arginine; L-Proline; Mn2+; Fe2+; L-Glutamate; Na+; L-Histidine; Riboflavin; BIOT; L-Tryptophan; HYXN; L-Alanine; L-Asparagine; L-Aspartate; L-Glutamine; Glycine; L-Phenylalanine; L-Serine; L-Threonine; D-Glucose.
Boundary reactions, cytosol, leaves the system: Biomass.
Boundary reactions, cytosol, both ways: NH3; Sulfite; Nitrate.